Fatty acid biosynthesis in an organism or community that the file does not name
Subsystem of allOutput (diCenzo-GC/S_meliloti_pSymA_swapping), a genome-scale metabolic model of an organism or community that the file does not name. It holds 38 reactions and 39 genes.
The model file names no subsystems; reactions are grouped by the subsystem or pathway that their identifiers have in BiGG, VMH, KEGG or MetaCyc, so a group may be only a fragment of its pathway.

- CoA + H+ + ATP + Palmitate => PPi + AMP + Palmitoyl-CoA in the cytosol. Palmitate:CoA ligase (AMP-forming) (EC 6.2.1.3), encoded by (smc00592 or smc02162 or smc00965 or smc00261) or ((smc00592 or smc02162 or smc00965 or smc00261)).
- (R)-3-Hydroxybutanoyl-[acyl-carrier protein] <=> H2O + But-2-enoyl-[acyl-carrier protein] in the cytosol. (3R)-3-Hydroxybutanoyl-[acyl-carrier-protein] hydro-lyase (EC 4.2.1.58), encoded by (smc02092 or smc00328) or (smc02092 or smc00328).
- NADH + H+ + But-2-enoyl-[acyl-carrier protein] => NAD + Butyryl-ACP in the cytosol. Butyryl-[acyl-carrier protein]:malonyl-CoA (EC 1.3.1.9, 2.3.1.86), encoded by (smc00005 or smc00326) or ((smc00005 or smc00326) or (Annotated_BL225C.CDS.11282)).
- H+ + Butyryl-ACP + Malonyl-acyl-carrierprotein- => CO2 + 3-Oxohexanoyl-[acp] + ACP in the cytosol. butyryl-[acyl-carrier protein]:malonyl-[acyl-carrier-protein] (EC 2.3.1.179, 2.3.1.180, 2.3.1.41), encoded by ((smc01785 and (smc00574 or smc04273 or smc04275)) or smc00327) or (((smc01785 and (smc00574 or smc04273 or smc04275)) or smc00327)).
- NADP + D-3-Hydroxyhexanoyl-[acp] <=> NADPH + H+ + 3-Oxohexanoyl-[acp] in the cytosol. (3R)-3-Hydroxyhexanoyl-[acyl-carrier-protein]:NADP+ oxidoreductase (EC 1.1.1.100, 2.3.1.85, 2.3.1.86), encoded by (smc02522 or smc00778 or smc00264 or smb20871 or Annotated_BL225C.CDS.11895 or Annotated_BL225C.CDS.11781 or smc02037 or smc00372 or smc01157 or smc00136 or smc01571 or smc00572 or smc04391 or smc02041 or smb21474 or Annotated_BL225C.CDS.11763 or smb20210 or smc01991 or Annotated_BL225C.CDS.11895 or smc00268 or smc00880) or ((smc02522 or smc00778 or smc00264 or smc02037 or smc00372 or smc01157 or smc00136 or smc01571 or smc00572 or smc04391 or smc02041 or smc01991 or smc00268 or smc00880) or (Annotated_BL225C.CDS.10952 or Annotated_BL225C.CDS.11645 or Annotated_BL225C.CDS.3958)).
- H+ + Dodecanoyl-ACP + Malonyl-acyl-carrierprotein- <=> CO2 + 3-oxotetradecanoyl-acp + ACP in the cytosol. dodecanoyl-[acyl-carrier-protein]:malonyl-[acyl-carrier-protein] (EC 2.3.1.179, 2.3.1.180, 2.3.1.41), encoded by ((smc01785 and (smc00574 or smc04273 or smc04275)) or smc00327) or (((smc01785 and (smc00574 or smc04273 or smc04275)) or smc00327)).
- NADP + HMA <=> NADPH + H+ + 3-oxotetradecanoyl-acp in the cytosol. (3R)-3-Hydroxytetradecanoyl-[acyl-carrier-protein]:NADP+ (EC 1.1.1.100, 2.3.1.85, 2.3.1.86), encoded by (smc02522 or smc00778 or smc00264 or smb20871 or Annotated_BL225C.CDS.11895 or Annotated_BL225C.CDS.11781 or smc02037 or smc00372 or smc01157 or smc00136 or smc01571 or smc00572 or smc04391 or smc02041 or smb21474 or Annotated_BL225C.CDS.11763 or smb20210 or smc01991 or Annotated_BL225C.CDS.11895 or smc00268 or smc00880) or ((smc02522 or smc00778 or smc00264 or smc02037 or smc00372 or smc01157 or smc00136 or smc01571 or smc00572 or smc04391 or smc02041 or smc01991 or smc00268 or smc00880) or (Annotated_BL225C.CDS.10952 or Annotated_BL225C.CDS.11645 or Annotated_BL225C.CDS.3958)).
- H+ + Malonyl-acyl-carrierprotein- + Acetyl-ACP <=> CO2 + Acetoacetyl-ACP + ACP in the cytosol. Acyl-[acyl-carrier-protein]:malonyl-[acyl-carrier-protein] (EC 2.3.1.179, 2.3.1.180, 2.3.1.41), encoded by ((smc01785 and (smc00574 or smc04273 or smc04275)) or smc00327) or (((smc01785 and (smc00574 or smc04273 or smc04275)) or smc00327)).
- NADP + (R)-3-Hydroxybutanoyl-[acyl-carrier protein] <=> NADPH + H+ + Acetoacetyl-ACP in the cytosol. (3R)-3-Hydroxybutanoyl-[acyl-carrier protein]:NADP+ oxidoreductase (EC 1.1.1.100, 2.3.1.85, 2.3.1.86), encoded by (smc02522 or smc00778 or smc00264 or smb20871 or Annotated_BL225C.CDS.11895 or Annotated_BL225C.CDS.11781 or smc02037 or smc00372 or smc01157 or smc00136 or smc01571 or smc00572 or smc04391 or smc02041 or smb21474 or Annotated_BL225C.CDS.11763 or smb20210 or smc01991 or Annotated_BL225C.CDS.11895 or smc00268 or smc00880) or ((smc02522 or smc00778 or smc00264 or smc02037 or smc00372 or smc01157 or smc00136 or smc01571 or smc00572 or smc04391 or smc02041 or smc01991 or smc00268 or smc00880) or (Annotated_BL225C.CDS.10952 or Annotated_BL225C.CDS.11645 or Annotated_BL225C.CDS.3958)).
- Acetyl-CoA + ACP <=> CoA + Acetyl-ACP in the cytosol. acetyl-CoA:[acyl-carrier-protein] S-acetyltransferase (EC 2.3.1.179, 2.3.1.180, 2.3.1.38), encoded by ((smc01785 and (smc00574 or smc04273 or smc04275)) or smc00327) or (((smc01785 and (smc00574 or smc04273 or smc04275)) or smc00327)).
- Malonyl-CoA + ACP <=> CoA + Malonyl-acyl-carrierprotein- in the cytosol. malonyl-ACP:[acyl-carrier-protein] transferase (EC 2.3.1.39, 2.3.1.85, 2.3.1.86), encoded by smc00571 or (smc00571).
- H+ + Octanoyl-ACP + Malonyl-acyl-carrierprotein- => CO2 + 3-oxodecanoyl-acp + ACP in the cytosol. Octanoyl-[acyl-carrier protein]:malonyl-[acyl-carrier-protein] (EC 2.3.1.179, 2.3.1.180, 2.3.1.41), encoded by ((smc01785 and (smc00574 or smc04273 or smc04275)) or smc00327) or (((smc01785 and (smc00574 or smc04273 or smc04275)) or smc00327)).
- NADP + (R)-3-Hydroxydecanoyl-[acyl-carrier protein] <=> NADPH + H+ + 3-oxodecanoyl-acp in the cytosol. (3R)-3-Hydroxydecanoyl-[acyl-carrier-protein]:NADP+ oxidoreductase (EC 1.1.1.100, 2.3.1.85, 2.3.1.86), encoded by (smc02522 or smc00778 or smc00264 or smb20871 or Annotated_BL225C.CDS.11895 or Annotated_BL225C.CDS.11781 or smc02037 or smc00372 or smc01157 or smc00136 or smc01571 or smc00572 or smc04391 or smc02041 or smb21474 or Annotated_BL225C.CDS.11763 or smb20210 or smc01991 or Annotated_BL225C.CDS.11895 or smc00268 or smc00880) or ((smc02522 or smc00778 or smc00264 or smc02037 or smc00372 or smc01157 or smc00136 or smc01571 or smc00572 or smc04391 or smc02041 or smc01991 or smc00268 or smc00880) or (Annotated_BL225C.CDS.10952 or Annotated_BL225C.CDS.11645 or Annotated_BL225C.CDS.3958)).
- H+ + Myristoyl-ACP + Malonyl-acyl-carrierprotein- => CO2 + 3-oxohexadecanoyl-acp + ACP in the cytosol. Tetradecanoyl-[acyl-carrier protein]:malonyl-[acyl-carrier-protein] (EC 2.3.1.179, 2.3.1.180, 2.3.1.41), encoded by ((smc01785 and (smc00574 or smc04273 or smc04275)) or smc00327) or (((smc01785 and (smc00574 or smc04273 or smc04275)) or smc00327)).
- NADP + R-3-hydroxypalmitoyl-acyl-carrierprotein- <=> NADPH + H+ + 3-oxohexadecanoyl-acp in the cytosol. (3R)-3-Hydroxypalmitoyl-[acyl-carrier-protein]:NADP+ oxidoreductase (EC 1.1.1.100, 2.3.1.85, 2.3.1.86), encoded by (smc02522 or smc00778 or smc00264 or smb20871 or Annotated_BL225C.CDS.11895 or Annotated_BL225C.CDS.11781 or smc02037 or smc00372 or smc01157 or smc00136 or smc01571 or smc00572 or smc04391 or smc02041 or smb21474 or Annotated_BL225C.CDS.11763 or smb20210 or smc01991 or Annotated_BL225C.CDS.11895 or smc00268 or smc00880) or ((smc02522 or smc00778 or smc00264 or smc02037 or smc00372 or smc01157 or smc00136 or smc01571 or smc00572 or smc04391 or smc02041 or smc01991 or smc00268 or smc00880) or (Annotated_BL225C.CDS.10952 or Annotated_BL225C.CDS.11645 or Annotated_BL225C.CDS.3958)).
- H+ + Decanoyl-ACP + Malonyl-acyl-carrierprotein- => CO2 + 3-oxododecanoyl-acp + ACP in the cytosol. Decanoyl-[acyl-carrier protein]:malonyl-[acyl-carrier-protein] (EC 2.3.1.179, 2.3.1.180, 2.3.1.41), encoded by ((smc01785 and (smc00574 or smc04273 or smc04275)) or smc00327) or (((smc01785 and (smc00574 or smc04273 or smc04275)) or smc00327)).
- NADP + D-3-Hydroxydodecanoyl-[acp] <=> NADPH + H+ + 3-oxododecanoyl-acp in the cytosol. (3R)-3-Hydroxydodecanoyl-[acyl-carrier-protein]:NADP+ oxidoreductase (EC 1.1.1.100, 2.3.1.85, 2.3.1.86), encoded by (smc02522 or smc00778 or smc00264 or smb20871 or Annotated_BL225C.CDS.11895 or Annotated_BL225C.CDS.11781 or smc02037 or smc00372 or smc01157 or smc00136 or smc01571 or smc00572 or smc04391 or smc02041 or smb21474 or Annotated_BL225C.CDS.11763 or smb20210 or smc01991 or Annotated_BL225C.CDS.11895 or smc00268 or smc00880) or ((smc02522 or smc00778 or smc00264 or smc02037 or smc00372 or smc01157 or smc00136 or smc01571 or smc00572 or smc04391 or smc02041 or smc01991 or smc00268 or smc00880) or (Annotated_BL225C.CDS.10952 or Annotated_BL225C.CDS.11645 or Annotated_BL225C.CDS.3958)).
- H+ + Hexanoyl-ACP + Malonyl-acyl-carrierprotein- => CO2 + 3-oxooctanoyl-acp + ACP in the cytosol. hexanoyl-[acyl-carrier protein]:malonyl-[acyl-carrier-protein] (EC 2.3.1.179, 2.3.1.180, 2.3.1.41), encoded by ((smc01785 and (smc00574 or smc04273 or smc04275)) or smc00327) or (((smc01785 and (smc00574 or smc04273 or smc04275)) or smc00327)).
- NADP + (R)-3-Hydroxyoctanoyl-[acyl-carrier protein] <=> NADPH + H+ + 3-oxooctanoyl-acp in the cytosol. (3R)-3-Hydroxyoctanoyl-[acyl-carrier-protein]:NADP+ oxidoreductase (EC 1.1.1.100, 2.3.1.85, 2.3.1.86), encoded by (smc02522 or smc00778 or smc00264 or smb20871 or Annotated_BL225C.CDS.11895 or Annotated_BL225C.CDS.11781 or smc02037 or smc00372 or smc01157 or smc00136 or smc01571 or smc00572 or smc04391 or smc02041 or smb21474 or Annotated_BL225C.CDS.11763 or smb20210 or smc01991 or Annotated_BL225C.CDS.11895 or smc00268 or smc00880) or ((smc02522 or smc00778 or smc00264 or smc02037 or smc00372 or smc01157 or smc00136 or smc01571 or smc00572 or smc04391 or smc02041 or smc01991 or smc00268 or smc00880) or (Annotated_BL225C.CDS.10952 or Annotated_BL225C.CDS.11645 or Annotated_BL225C.CDS.3958)).
- NADPH + H+ + But-2-enoyl-[acyl-carrier protein] => NADP + Butyryl-ACP in the cytosol. Butyryl-[acyl-carrier protein]:malonyl-CoA (EC 1.3.1.10), encoded by smb20493.
- D-3-Hydroxyhexanoyl-[acp] <=> H2O + (2E)-Hexenoyl-[acp] in the cytosol. (3R)-3-Hydroxybutanoyl-[acyl-carrier-protein] hydro-lyase (EC 2.3.1.85, 2.3.1.86, 4.2.1.58), encoded by (smc02092 or smc00328) or (smc02092 or smc00328).
- NADH + H+ + (2E)-Hexenoyl-[acp] => NAD + Hexanoyl-ACP in the cytosol. Hexanoyl-[acyl-carrier protein]:malonyl-CoA (EC 1.3.1.9, 2.3.1.86), encoded by (smc00005 or smc00326) or ((smc00005 or smc00326) or (Annotated_BL225C.CDS.11282)).
- NADPH + H+ + (2E)-Hexenoyl-[acp] => NADP + Hexanoyl-ACP in the cytosol. Hexanoyl-[acyl-carrier protein]:oxoacyl- and enoyl-reducing and (EC 1.3.1.10, 1.3.1.39, 2.3.1.85), encoded by smb20493.
- D-3-Hydroxydodecanoyl-[acp] <=> H2O + (2E)-Dodecenoyl-[acp] in the cytosol. (3R)-3-Hydroxybutanoyl-[acyl-carrier-protein] hydro-lyase (EC 2.3.1.85, 2.3.1.86, 4.2.1.58), encoded by (smc02092 or smc00328) or (smc02092 or smc00328).
- NADH + H+ + (2E)-Dodecenoyl-[acp] => NAD + Dodecanoyl-ACP in the cytosol. Dodecanoyl-[acyl-carrier protein]:malonyl-CoA (EC 1.3.1.9, 2.3.1.86), encoded by (smc00005 or smc00326) or ((smc00005 or smc00326) or (Annotated_BL225C.CDS.11282)).
- NADPH + H+ + (2E)-Dodecenoyl-[acp] => NADP + Dodecanoyl-ACP in the cytosol. Dodecanoyl-[acyl-carrier protein]: malonyl-CoA (EC 1.3.1.10, 1.3.1.39, 2.3.1.85), encoded by smb20493.
- R-3-hydroxypalmitoyl-acyl-carrierprotein- <=> H2O + (2E)-Hexadecenoyl-[acp] in the cytosol. (3R)-3-Hydroxypalmitoyl-[acyl-carrier-protein] hydro-lyase (EC 2.3.1.85, 2.3.1.86, 4.2.1.61), encoded by (smc00328 or smc02092) or (smc00328 or smc02092).
- NADH + H+ + (2E)-Hexadecenoyl-[acp] => NAD + hexadecanoyl-acp in the cytosol. Hexadecanoyl-[acyl-carrier protein]:malonyl-CoA (EC 1.3.1.9, 2.3.1.86), encoded by (smc00005 or smc00326) or ((smc00005 or smc00326) or (Annotated_BL225C.CDS.11282)).
- NADPH + H+ + (2E)-Hexadecenoyl-[acp] => NADP + hexadecanoyl-acp in the cytosol. Hexadecanoyl-[acyl-carrier protein:malonyl-CoA (EC 1.3.1.10, 2.3.1.85), encoded by smb20493.
- (R)-3-Hydroxydecanoyl-[acyl-carrier protein] <=> H2O + (2E)-Decenoyl-[acp] in the cytosol. (3R)-3-Hydroxybutanoyl-[acyl-carrier-protein] hydro-lyase (EC 2.3.1.85, 2.3.1.86, 4.2.1.58), encoded by (smc00328 or smc02092) or (smc00328 or smc02092).
- NADH + H+ + (2E)-Decenoyl-[acp] => NAD + Decanoyl-ACP in the cytosol. Decanoyl-[acyl-carrier protein]:malonyl-CoA (EC 1.3.1.9, 2.3.1.86), encoded by (smc00005 or smc00326) or ((smc00005 or smc00326) or (Annotated_BL225C.CDS.11282)).
- NADPH + H+ + (2E)-Decenoyl-[acp] => NADP + Decanoyl-ACP in the cytosol. Decanoyl-[acyl-carrier protein]:malonyl-CoA (EC 1.3.1.10, 2.3.1.85), encoded by smb20493.
- (R)-3-Hydroxyoctanoyl-[acyl-carrier protein] <=> H2O + (2E)-Octenoyl-[acp] in the cytosol. (3R)-3-Hydroxybutanoyl-[acyl-carrier-protein] hydro-lyase (EC 2.3.1.85, 2.3.1.86, 4.2.1.58), encoded by (smc00328 or smc02092) or (smc00328 or smc02092).
- NADH + H+ + (2E)-Octenoyl-[acp] => NAD + Octanoyl-ACP in the cytosol. Octanoyl-[acyl-carrier protein]:malonyl-CoA (EC 1.3.1.9, 2.3.1.86), encoded by (smc00005 or smc00326) or ((smc00005 or smc00326) or (Annotated_BL225C.CDS.11282)).
- NADPH + H+ + (2E)-Octenoyl-[acp] => NADP + Octanoyl-ACP in the cytosol. Octanoyl-[acyl-carrier protein]:malonyl-CoA (EC 1.3.1.10, 1.3.1.39, 2.3.1.85), encoded by smb20493.
- HMA <=> H2O + (2E)-Tetradecenoyl-[acp] in the cytosol. (3R)-3-Hydroxypalmitoyl-[acyl-carrier-protein] hydro-lyase (EC 2.3.1.85, 2.3.1.86, 4.2.1.59), encoded by (smc02092 or smc00328) or (smc02092 or smc00328).
- NADH + H+ + (2E)-Tetradecenoyl-[acp] => NAD + Myristoyl-ACP in the cytosol. Tetradecanoyl-[acyl-carrier protein]:malonyl-CoA (EC 1.3.1.9, 2.3.1.86), encoded by (smc00005 or smc00326) or ((smc00005 or smc00326) or (Annotated_BL225C.CDS.11282)).
- NADP + Myristoyl-ACP <=> NADPH + H+ + (2E)-Tetradecenoyl-[acp] in the cytosol. Tetradecanoyl-[acyl-carrier protein]:malonyl-CoA (EC 1.3.1.10, 2.3.1.85), encoded by smb20493.